Pathway: Cysteine and methionine metabolism - Xanthomonas sp. ISO98C4
KEGG pathway xan00270
Organism: Xanthomonas sp. ISO98C4 (Prokaryotes > Bacteria > other Gammaproteobacteria > Xanthomonas)
Genes are placed on KEGG's reference pathway by orthology. The organism may not use every step.
Only part of this genome's gene assignments is listed here.
Class: Metabolism > Amino acid metabolism

Methionine degradation (module M00035, partly present):
1) L-Methionine => S-Adenosyl-L-methionine. Reaction R00177.
2) S-Adenosyl-L-methionine => S-Adenosyl-L-homocysteine. S-Adenosyl-L-methionine + DNA cytosine <=> S-Adenosyl-L-homocysteine + 5-Methylcytosine in DNA (R04858, EC 2.1.1.37). Catalysed by DNA (cytosine-5)-methyltransferase 1: AC801_16395.
3) S-Adenosyl-L-homocysteine => L-Homocysteine. Reaction R00192.
4) L-Serine + L-Homocysteine => L-Cystathionine. L-Serine + L-Homocysteine <=> L-Cystathionine + H2O (R01290, EC 4.2.1.22). Catalysed by cystathionine beta-synthase: AC801_18100.

Further reactions:
S-Adenosyl-L-methionine => S-Adenosylmethioninamine. S-Adenosyl-L-methionine + H+ <=> S-Adenosylmethioninamine + CO2 (R00178, EC 4.1.1.50). Catalysed by S-adenosylmethionine decarboxylase: AC801_02345.
5'-Methylthioadenosine => S-Methyl-5-thio-D-ribose 1-phosphate. 5'-Methylthioadenosine + Orthophosphate <=> Adenine + S-Methyl-5-thio-D-ribose 1-phosphate (R01402, EC 2.4.2.28). Catalysed by purine-nucleoside/S-methyl-5'-thioadenosine phosphorylase / adenosine deaminase: AC801_16075.
4-Methylthio-2-oxobutanoic acid => L-Methionine. 4-Methylthio-2-oxobutanoic acid + L-Glutamate <=> L-Methionine + 2-Oxoglutarate (R07396, EC 2.6.1.57). Catalysed by aromatic-amino-acid transaminase: AC801_00500.
L-Homoserine <=> O-Succinyl-L-homoserine. Succinyl-CoA + L-Homoserine <=> CoA + O-Succinyl-L-homoserine (R01777, EC 2.3.1.46). Catalysed by homoserine O-acetyltransferase/O-succinyltransferase: AC801_11995, AC801_15195.
O-Succinyl-L-homoserine => L-Cystathionine. O-Succinyl-L-homoserine + L-Cysteine <=> L-Cystathionine + Succinate (R03260, EC 2.5.1.48). Catalysed by cystathionine gamma-synthase: AC801_15190.
L-Homoserine => O-Phospho-L-homoserine. ATP + L-Homoserine <=> ADP + O-Phospho-L-homoserine (R01771, EC 2.7.1.39). Catalysed by homoserine kinase: AC801_09670.
L-Homoserine => O-Acetyl-L-homoserine. Acetyl-CoA + L-Homoserine <=> CoA + O-Acetyl-L-homoserine (R01776, EC 2.3.1.31). Catalysed by homoserine O-acetyltransferase/O-succinyltransferase: AC801_11995, AC801_15195.
O-Acetyl-L-homoserine => L-Homocysteine. O-Acetyl-L-homoserine + Thiosulfate + Thioredoxin + H+ <=> L-Homocysteine + Sulfite + Thioredoxin disulfide + Acetate (R02026). Catalysed by cystathionine gamma-synthase: AC801_15190.
O-Acetyl-L-homoserine => L-Cystathionine. O-Acetyl-L-homoserine + L-Cysteine <=> L-Cystathionine + Acetate (R03217, EC 2.5.1.48). Catalysed by cystathionine gamma-synthase: AC801_15190.
O-Succinyl-L-homoserine => 2-Oxobutanoate. O-Succinyl-L-homoserine + H2O <=> 2-Oxobutanoate + Succinate + Ammonia (R00999, EC 2.5.1.48). Catalysed by cystathionine gamma-synthase: AC801_15190.
O-Succinyl-L-homoserine => L-Homocysteine. O-Succinyl-L-homoserine + Hydrogen sulfide <=> L-Homocysteine + Succinate (R01288, EC 2.5.1.48). Catalysed by cystathionine gamma-synthase: AC801_15190.
L-Cysteine <=> D-Cysteine (R00903, EC 5.1.1.10). Catalysed by amino-acid racemase: AC801_09105.

Modules complete in this genome:
Methionine salvage pathway (M00034)
